One subsystem of AGORA2 Escherichia coli B str REL606, a genome-scale metabolic model of Escherichia coli B str REL606, version 2.01: 24 reactions and 21 genes.

1. S-Adenosyl-L-methionine:zymosterol C-methyltransferase
   S-Adenosyl-L-methionine + zymosterol <=> S-Adenosyl-L-homocysteine + Fecosterol + H+  (cytosol)
   Genes: ECB_RS14140 or WP_000816234.1

2. S-Adenosyl-L-methionine: Cycloartenol Methyltransferase
   S-Adenosyl-L-methionine + Cycloartenol <=> 24-Methylenecycloartanol + S-Adenosyl-L-homocysteine + H+  (cytosol)
   Genes: WP_000816234.1 or ECB_RS14140

3. S-Adenosyl-L-methionine:cytochrome-c-L-lysine N6-methyltransferase
   Protein N6,N6-dimethyl-L-lysine + S-Adenosyl-L-methionine <=> Protein N6,N6,N6-trimethyl-L-lysine + S-Adenosyl-L-homocysteine  (cytosol)
   Genes: ECB_RS11370

4. S-Adenosyl-L-methionine:calmodulin-L-lysine N6-methyltransferase
   S-Adenosyl-L-methionine + Calmodulin L-lysine <=> S-Adenosyl-L-homocysteine + Calmodulin N6-methyl-L-lysine + H+  (cytosol)
   Genes: ECB_RS11370

5. S-adenosyl-L-methionine:16-methoxy-2,3-dihydro-3-hydroxytabersonine N-methyltransferase
   16-Methoxy-2,3-dihydro-3-hydroxytabersonine + S-Adenosyl-L-methionine <=> S-Adenosyl-L-homocysteine + Deacetoxyvindoline + H+  (cytosol)
   Genes: ECB_RS00695 or WP_000805449.1

6. S-Adenosyl-L-methionine:5,7,4-trihydroxyflavone 4-O-methyltransferase
   S-Adenosyl-L-methionine + Apigenin <=> Acacetin + S-Adenosyl-L-homocysteine + H+  (cytosol)
   Genes: ECB_RS08610 or WP_000098896.1

7. hydroxycinnamoyl-CoA:anthocyanidin 3,5-diglucoside 5-O-glucoside-6-O-hydroxycinnamoyltransferase
   Caffeoyl-CoA + Pelargonidin 3,5-di-beta-D-glucoside <=> CoA + H+ + Pelargonidin 3-glucoside 5-caffeoylglucoside  (cytosol)
   Genes: ECB_RS19105

8. hydroxycinnamoyl-CoA:anthocyanidin 3,5-diglucoside 5-O-glucoside-6-O-hydroxycinnamoyltransferase
   Caffeoyl-CoA + Delphinidin 3,5-diglucoside <=> CoA + Delphinidin 3-glucoside 5-caffoyl-glucoside + H+  (cytosol)
   Genes: ECB_RS19105

9. hydroxycinnamoyl-CoA:anthocyanidin 3,5-diglucoside 5-O-glucoside-6-O-hydroxycinnamoyltransferase
   4-coumaroyl-CoA(4-) + Pelargonidin 3,5-di-beta-D-glucoside <=> Pelargonidin 3-O-beta-D-glucoside 5-O-(6-coumaroyl-beta-D-glucoside) + CoA  (cytosol)
   Genes: ECB_RS19105

10. hydroxycinnamoyl-CoA:anthocyanidin 3,5-diglucoside 5-O-glucoside-6-O-hydroxycinnamoyltransferase
   4-coumaroyl-CoA(4-) + Delphinidin 3,5-diglucoside <=> Delphinidin 3-O-beta-D-glucoside 5-O-(6-coumaroyl-beta-D-glucoside) + CoA  (cytosol)
   Genes: ECB_RS19105

11. hydroxycinnamoyl-CoA:anthocyanidin 3,5-diglucoside 5-O-glucoside-6-O-hydroxycinnamoyltransferase
   Caffeoyl-CoA + Cyanin <=> Cyanidin 3-glucoside 5-caffeoylglucoside + CoA + H+  (cytosol)
   Genes: ECB_RS19105

12. hydroxycinnamoyl-CoA:anthocyanidin 3,5-diglucoside 5-O-glucoside-6-O-hydroxycinnamoyltransferase
   4-coumaroyl-CoA(4-) + Cyanin <=> Cyanidin 3-O-beta-D-glucoside 5-O-(6-coumaroyl-beta-D-glucoside) + CoA  (cytosol)
   Genes: ECB_RS19105

13. Kievitone-hydrate hydro-lyase
   Kievitone hydrate <=> H2O + Kievitone  (cytosol)
   Genes: ECB_RS06660

14. 4-Methylumbelliferyl-acetate acylhydrolase
   4-Methylumbelliferyl acetate + H2O <=> Acetate + H+ + Hymecromone  (cytosol)
   Genes: WP_000801849.1 or ECB_RS02235

15. Malonyl-CoA:anthranilate N-malonyltransferase
   anthranilate + Malonyl-CoA <=> CoA + N-Malonylanthranilate  (cytosol)
   Genes: WP_001186650.1 or ECB_RS00855

16. (R)-mandelate:NAD+ 2-oxidoreductase
   NAD+ + (R)-Mandelate <=> Benzoylformate + H+ + NADH  (cytosol)
   Genes: ECB_RS17375 or WP_000799969.1

17. quercetin:oxygen 2,3-oxidoreductase (decyclizing)
   O2 + Quercetin <=> 2-Protocatechoylphloroglucinolcarboxylate + carbon monoxide  (cytosol)
   Genes: WP_000639811.1

18. (R)-(+)-Citronellal:NAD+ Oxidoreductase
   H2O + NAD+ + (R)-(+)-Citronellal <=> Citronellate + 2 H+ + NADH  (cytosol)
   Genes: WP_000799969.1 or ECB_RS17375

19. (S)-(-)-Citronellal:NAD+ Oxidoreductase
   H2O + NAD+ + (S)-3,7-Dimethyloct-6-enal <=> Citronellate + 2 H+ + NADH  (cytosol)
   Genes: WP_000799969.1 or ECB_RS17375

20. UDPglucose:trans-cinnamate beta-D-glucosyltransferase
   trans-Cinnamate + UDPglucose <=> trans-Cinnamoyl beta-D-glucoside + UDP  (cytosol)
   Genes: WP_001066626.1

21. thiomorpholine-3-carboxylate:NADP+ 5,6-oxidoreductase
   NADP+ + Thiomorpholine 3-carboxylate <=> 3,4-Dehydrothiomorpholine-3-carboxylate + H+ + NADPH  (cytosol)
   Genes: ECB_RS04970 or WP_001028095.1

22. thiomorpholine-3-carboxylate:NAD+ 5,6-oxidoreductase
   NAD+ + Thiomorpholine 3-carboxylate <=> 3,4-Dehydrothiomorpholine-3-carboxylate + H+ + NADH  (cytosol)
   Genes: ECB_RS04970 or WP_001028095.1

23. violaxanthin-neoxanthin isomerase (epoxide-opening)
   Violaxanthin <=> Neoxanthin  (cytosol)
   Genes: ECB_RS22770 or ECB_RS03775

24. violaxanthin-neoxanthin isomerase (epoxide-opening)
   9-cis-Neoxanthin <=> 9-cis-Violaxanthin  (cytosol)
   Genes: ECB_RS22770 or ECB_RS03775

Genes: ECB_RS14140, WP_000816234.1, ECB_RS11370, ECB_RS19105, ECB_RS06660, WP_000801849.1, ECB_RS02235, WP_001186650.1, ECB_RS00855, ECB_RS00695, WP_000805449.1, ECB_RS17375, WP_000799969.1, WP_000639811.1, ECB_RS08610, WP_000098896.1, WP_001066626.1, ECB_RS04970, WP_001028095.1, ECB_RS22770, ECB_RS03775

Subsystem: Flavonoid, isoflavonoid, and polyphenol metabolism